GCA_025147325.1 (dienerlab/2026_strain_course): pyrimidine ribonucleosides salvage II
Organism: an organism or community that the file does not name
5 reactions and 1 gene.

1. Cytidine aminohydrolase (rxn01368_c0), EC 3.5.4.5
   H+ + H2O + Cytidine -> NH3 + Uridine  (cytosol)

2. Uridine ribohydrolase (rxn00797_c0), EC 3.2.2.3
   H2O + Uridine <-> Uracil + D-Ribose  (cytosol)
   Genes: CP102262_1_2834

3. Uridine ribohydrolase (rxn15118_c0), EC 3.2.2.3
   H2O + Uridine <-> Uracil + beta-D-Ribofuranose  (cytosol)
   Genes: CP102262_1_2834

4. Deoxycytidine aminohydrolase (rxn01800_c0), EC 3.5.4.5
   H+ + H2O + Deoxycytidine -> NH3 + Deoxyuridine  (cytosol)

5. 5'-deoxy-5-fluorocytidine aminohydrolase (rxn11749_c0), EC 3.5.4.5
   H+ + H2O + 5'-Deoxy-5-fluorocytidine -> NH3 + Doxifluridine  (cytosol)